One subsystem of output (mishakula-group/BioEMMA_article), a genome-scale metabolic model of an organism or community that the file does not name: 7 reactions and 15 genes.

1. ATP phosphohydrolase (protein-secreting), EC 7.1.2.2, 3.6.3.14
   H2O + ATP => Phosphate + H+ + ADP  (cytosol)
   Genes: (GJPNBCKF_00052 and GJPNBCKF_02045 and GJPNBCKF_02047) or GJPNBCKF_00548 or GJPNBCKF_00638 or GJPNBCKF_01138 or GJPNBCKF_01402 or GJPNBCKF_01722 or GJPNBCKF_02054 or GJPNBCKF_02519 or GJPNBCKF_02951 or GJPNBCKF_03957 or GJPNBCKF_04008 or GJPNBCKF_04349

2. UTP phosphohydrolase, EC 3.6.1.15
   H2O + UTP => Phosphate + H+ + UDP  (cytosol)

3. GTP phosphohydrolase (vesicle-releasing), EC 3.6.1.15
   H2O + GTP => Phosphate + H+ + GDP  (cytosol)

4. UTP:ammonia ligase(ADP-forming), EC 6.3.4.2
   NH3 + ATP + UTP => Phosphate + 2 H+ + ADP + CTP  (cytosol)
   Genes: GJPNBCKF_00832

5. CTP phosphohydrolase, EC 3.6.1.15
   H2O + CTP => Phosphate + H+ + CDP  (cytosol)

6. UTP:L-glutamine amido-ligase (ADP-forming), EC 6.3.4.2
   H2O + ATP + L-Glutamine + UTP => Phosphate + 2 H+ + ADP + L-Glutamate + CTP  (cytosol)
   Genes: GJPNBCKF_00832

7. ITP phosphohydrolase, EC 3.6.1.15
   H2O + ITP => Phosphate + H+ + IDP  (cytosol)

Subsystem: UTP and CTP dephosphorylation II